Dafr_core_0626_SEED_model (TANG-Wentao/SRP_MetabolicModel), a genome-scale metabolic model of an organism or community that the file does not name: subsystems with one or two reactions
The model file names no subsystems; reactions are grouped by the subsystem or pathway that their identifiers have in BiGG, VMH, KEGG or MetaCyc, so a group may be only a fragment of its pathway.

- PPi + H2O => 2 Phosphate + H+ in the cytosol_0. diphosphate phosphohydrolase (EC 3.6.1.1), encoded by DESAF_RS15830.
Subsystem: (aminomethyl)phosphonate degradation

- ATP + NAD => H+ + NADP + ADP in the cytosol_0. ATP:NAD+ 2'-phosphotransferase (EC 2.7.1.23), encoded by DESAF_RS14300.
Subsystem: Nicotinate and nicotinamide metabolism

- 2 Oxidizedferredoxin + Acetaldehyde + CoA => Acetyl-CoA + H+ + 2 Reducedferredoxin in the cytosol_0. acetaldehyde:NAD+ oxidoreductase (CoA-acetylating) (EC 1.2.1.10), encoded by DESAF_RS08565.
Subsystem: Phenylalanine metabolism

- Acetyl-CoA + Phosphate => CoA + Acetylphosphate in the cytosol_0. acetyl CoA phosphate acetyltransferase (EC 2.3.1.8), encoded by DESAF_RS10950.
- ADP + Acetylphosphate => ATP + Acetate in the cytosol_0. ATP:acetate phosphotransferase (EC 2.7.2.1, 2.7.2.15), encoded by DESAF_RS10945.
Subsystem: Taurine and hypotaurine metabolism

- Isocitrate + NADP => CO2 + 2-Oxoglutarate + NADPH in the cytosol_0. Isocitrate:NADP+ oxidoreductase (decarboxylating) (EC 1.1.1.42), encoded by DESAF_RS12580.
Subsystem: Glutathione metabolism

- ATP + D-Glucose => H+ + D-glucose-6-phosphate + ADP in the cytosol_0. ATP:D-glucose 6-phosphotransferase (EC 2.7.1.1, 2.7.1.2), encoded by DESAF_RS07530.
Subsystem: Streptomycin biosynthesis

- Succinate + FAD + H+ => FADH2 + Fumarate in the cytosol_0. Succinate:(acceptor) oxidoreductase (EC 1.3.99.1), encoded by DESAF_RS08410.
Subsystem: Carbon fixation pathways in prokaryotes

- Glyoxalate + H+ + NADH => NAD + Glycolate in the cytosol_0. Glycolate:NAD+ oxidoreductase (EC 1.1.1.26, 1.1.1.29, 1.1.99.14), encoded by DESAF_RS08225.
Subsystem: Glyoxylate and dicarboxylate metabolism

- H+ + Glycerol-3-phosphate + FAD => FADH2 + Glycerone-phosphate in the cytosol_0. sn-Glycerol-3-phosphate:(acceptor) 2-oxidoreductase (EC 1.1.5.3, 1.1.99.5), encoded by DESAF_RS04890 or DESAF_RS04895.
Subsystem: Glycerophospholipid metabolism

- Phosphate + Propionyl-CoA => CoA + Propionyl phosphate in the cytosol_0. propanoyl CoA phosphate propanoyltransferase (EC 2.3.1.-, 2.3.1.222, 2.3.1.8), encoded by DESAF_RS10950.
- Propionate + ATP => ADP + Propionyl phosphate in the cytosol_0. ATP propanoate phosphotransferase (EC 2.7.2.1, 2.7.2.15), encoded by DESAF_RS10945.
Subsystem: Propanoate metabolism

- Glycerol + NAD => H+ + D-Glyceraldehyde + NADH in the cytosol_0. Glycerol:NAD+ oxidoreductase (EC 1.1.1.-, 1.1.1.1, 1.1.1.21), encoded by DESAF_RS14460 or DESAF_RS14445.
Subsystem: Glycerolipid metabolism

- D-fructose-6-phosphate + Glyceraldehyde3-phosphate => D-Xylulose5-phosphate + D-Erythrose4-phosphate in the cytosol_0. D Fructose 6 phosphate D glyceraldehyde 3 phosphate glycolaldehyde transferase (EC 2.2.1.1), encoded by DESAF_RS12295.
- Sedoheptulose 1,7-bisphosphate => D-Erythrose4-phosphate + Glycerone-phosphate in the cytosol_0. Sedoheptulose 1,7-bisphosphate D-glyceraldehyde-3-phosphate-lyase (EC 4.1.2.-, 4.1.2.13), encoded by DESAF_RS11985.
Subsystem: Carbon fixation in photosynthetic organisms

- D-fructose-1-phosphate => Glycerone-phosphate + D-Glyceraldehyde in the cytosol_0. D-Fructose 1-phosphate D-glyceraldehyde-3-phosphate-lyase (EC 4.1.2.13), encoded by DESAF_RS11985.
Subsystem: Fructose and mannose metabolism

- D-Ribulose5-phosphate => Formate + H+ + 3-4-dihydroxy-2-butanone4-phosphate in the cytosol_0. D ribulose 5 phosphate formate lyase L 3 4 dihydroxybutan 2 one 4 phosphate forming (EC 4.1.99.12), encoded by unknown gene and DESAF_RS11750.
Subsystem: Riboflavin metabolism

- Ubiquinone-8 + Glycerol-3-phosphate => Ubiquinol-8 + Glycerone-phosphate in the cytosol_0. sn glycerol 3 phosphate ubiquinone 8 oxidoreductase (EC 1.1.5.3, 1.1.99.5), encoded by DESAF_RS04895 and DESAF_RS04890.
Subsystem: glycerol-3-phosphate to cytochrome bo oxidase electron transfer

- Succinate + Ubiquinone-8 => Fumarate + Ubiquinol-8 in the cytosol_0. fumarate reductase complex ie FRD involved in anaerobic respiration repressed in aerobic respiration (EC 1.3.5.1, 1.3.99.1), encoded by unknown genes and DESAF_RS08410.
Subsystem: aerobic respiration I (cytochrome c)

- 4 H+ [extracellular_0] + ADP [cytosol_0] + Phosphate [cytosol_0] => H2O [cytosol_0] + ATP [cytosol_0] + 3 H+ [cytosol_0]. F1 ATPase (EC 3.6.3.14, 7.1.2.2), encoded by DESAF_RS07910 or DESAF_RS07905 or DESAF_RS07900 or DESAF_RS07895 or DESAF_RS07890 or DESAF_RS07885 or DESAF_RS07880 or DESAF_RS04130 or DESAF_RS04135.
Subsystem: ATP biosynthesis